One subsystem of 2702.96 (emmamglass/Gardnerella_Pangenome), a genome-scale metabolic model of Gardnerella vaginalis: 7 reactions and 6 genes.
The model file names no subsystems; reactions are grouped by the subsystem or pathway that their identifiers have in BiGG, VMH, KEGG or MetaCyc, so a group may be only a fragment of its pathway.
The model names genes by KEGG entries, such as bcho:BcFMB_07320. These are probably homologs, not this organism's own genes.

reaction | equation | compartment | EC | gene rule | PMID
Succinate Thiokinase | Succinate + ATP + CoA <-> ADP + Phosphate + Succinyl-CoA | cytosol | 6.2.1.5 | bcho:BcFMB_07320 or bbp:BBPR_1009 | -
Citrate Synthase | H2O + Acetyl-CoA + Oxaloacetate -> CoA + H+ + Citrate | cytosol | 2.3.3.1, 2.3.3.16, 2.3.3.3 | sgg:SGGBAA2069_c06660 | -
Aconitate Hydratase | Citrate <-> H2O + cis-Aconitate | cytosol | 4.2.1.3, 4.2.1.4 | sgg:SGGBAA2069_c06650 | -
Aconitate Hydratase, Cytoplasmic, Putative / Citrate Hydro-Lyase/Aconitase, Putative | cis-Aconitate + H2O <-> Isocitrate | cytosol | 4.2.1.3 | sgg:SGGBAA2069_c06650 | -
Isocitrate:Nadp+ Oxidoreductase | NADP + Isocitrate <-> NADPH + H+ + Oxalosuccinate | cytosol | 1.1.1.42 | smn:SMA_0653 | -
IDH (ambiguous) | Oxalosuccinate + H+ -> CO2 + 2-Oxoglutarate | cytosol | 1.1.1.42, 4.1.1.- | smn:SMA_0653 | -
Fumarate Hydratase | L-Malate <-> H2O + Fumarate | cytosol | 4.2.1.2 | ccv:CCV52592_0433 | -

Subsystem: Citrate cycle (TCA cycle)